Lactobacillus fermentum strain RI-508 (Tjmoutinho/Lactobacillus): Phenylalanine, tyrosine and tryptophan biosynthesis
Organism: Limosilactobacillus fermentum
5 reactions and 4 genes.
The model file names no subsystems; reactions are grouped by the subsystem or pathway that their identifiers have in BiGG, VMH, KEGG or MetaCyc, so a group may be only a fragment of its pathway.

- ATP + Shikimate <-> ADP + H+ + 3-phosphoshikimate in the cytosol. ATP:shikimate 3-phosphotransferase (EC 2.7.1.71), encoded by 1613_._128_._peg_._231.
- 5-O--1-Carboxyvinyl-3-phosphoshikimate -> Phosphate + Chorismate in the cytosol. 5-O-(1-Carboxyvinyl)-3-phosphoshikimate phosphate-lyase (chorismate-forming) (EC 4.2.3.5), encoded by 1613_._128_._peg_._235.
- Oxaloacetate + Pretyrosine <-> L-Aspartate + Prephenate in the cytosol. L-arogenate:2-oxoglutarate aminotransferase (EC 2.6.1.57, 2.6.1.78), encoded by 1613_._128_._peg_._230.
- NAD + Prephenate -> NADH + CO2 + p-hydroxyphenylpyruvate in the cytosol. Prephenate:NAD+ oxidoreductase(decarboxylating) (EC 1.3.1.12), encoded by 1613_._128_._peg_._232.
- NADP + Prephenate -> NADPH + CO2 + p-hydroxyphenylpyruvate in the cytosol. Prephenate:NADP+ oxidoreductase(decarboxylating) (EC 1.3.1.13), encoded by 1613_._128_._peg_._232.

Genes: 1613_._128_._peg_._231, 1613_._128_._peg_._232, 1613_._128_._peg_._235, 1613_._128_._peg_._230